One subsystem of AGORA2 Salmonella enterica subsp enterica serovar Montevideo str CT 02035320, a genome-scale metabolic model of Salmonella enterica subsp enterica serovar Montevideo str CT 02035320, version 2.01: 4 reactions and 3 genes.

1. Aminobutyraldehyde Dehydrogenase, EC 1.2.1.-, 1.2.1.19, 1.2.1.3
   4-Aminobutanal + H2O + NAD+ => 4-Aminobutanoate + 2 H+ + NADH  (cytosol)
   Genes: QX46_RS06040 or QX46_RS10135
   Rhea 19108; KEGG R02549; MetaNetX MNXR95191

2. 4-Aminobutyraldehyde:nad[c]+ oxidoreductase, EC 1.2.1.3
   4-Aminobutanal + H2O + NADP+ <=> 4-Aminobutanoate + 2 H+ + NADPH  (cytosol)
   Genes: QX46_RS06040
   MetaNetX MNXR14923

3. Aspartate 1-Decarboxylase, EC 4.1.1.11, 4.1.1.15
   L-aspartate + H+ => beta-alanine + CO2  (cytosol)
   Genes: 984242.3.4153.peg
   Rhea 19500; KEGG R00489; MetaNetX MNXR96077

4. Beta-Aminopropion Aldehyde:NAD+ Oxidoreductase
   beta-Aminopropion aldehyde + H2O + NAD+ => beta-alanine + 2 H+ + NADH  (cytosol)
   Genes: QX46_RS06040
   MetaNetX MNXR95891

Subsystem: Beta-alanine metabolism